One subsystem of 224914.11 (emmamglass/ProbioticsAndWomensHealth), a genome-scale metabolic model of Brucella melitensis bv. 1 str. 16M: 3 reactions and 1 gene.
The model file names no subsystems; reactions are grouped by the subsystem or pathway that their identifiers have in BiGG, VMH, KEGG or MetaCyc, so a group may be only a fragment of its pathway.
The model names genes by KEGG entries, such as bmf:BAB2_0606. These are probably homologs, not this organism's own genes.

1. rxn07689, EC 2.3.1.16
   (+)-7-Isojasmonic acid CoA + Acetyl-CoA ⇌ 3-Oxo-OPC4-CoA + CoA  (cytosol)
   Genes: bmf:BAB2_0606

2. rxn07681, EC 2.3.1.16
   OPC6-CoA + Acetyl-CoA ⇌ 3-Oxo-OPC8-CoA + CoA  (cytosol)
   Genes: bmf:BAB2_0606

3. rxn07685, EC 2.3.1.16
   OPC4-CoA + Acetyl-CoA ⇌ 3-Oxo-OPC6-CoA + CoA  (cytosol)
   Genes: bmf:BAB2_0606

Subsystem: alpha-Linolenic acid metabolism